One subsystem of The Consensus Genome-Scale Metabolic Model of Yeast (hongzhonglu/digital_cell_course), a genome-scale metabolic model of Saccharomyces cerevisiae S288C: 12 reactions and 20 genes.

reaction | equation | compartment | EC | gene rule | PMID
glutathione peroxidase, mitochondria | 2 glutathione + hydrogen peroxide → glutathione disulfide + 2 H2O | mitochondrion | - | GRX5 | 12138088
hydrogen peroxide reductase (thioredoxin) | H+ + hydrogen peroxide + TRX1 → 2 H2O + TRX1 disulphide | peroxisome | 1.11.1.15 | (TRX2 and AHP1) or (TRX1 and AHP1) | 14640681
Glutathione S-transferase 1 (EC 2.5.1.18) (GST-I) | glutathione + RX ⇌ HX + R-S-glutathione | mitochondrion | 2.5.1.18 | GTT2 | -
Cys-Gly metallodipeptidase DUG1 (EC 3.4.13.-) (Deficient in utilization of glutathione protein 1) (GSH degradosomal complex subunit DUG1) | H2O + R-S-Cysteinylglycine ⇌ L-glycine + S-Substituted L-cysteine | cytoplasm | 3.4.13.- | DUG1 | -
glutathione synthetase | ATP + L-gamma-glutamyl-L-cysteine + L-glycine → ADP + glutathione + H+ + phosphate | cytoplasm | 6.3.2.3 | GSH2 | -
glutathione peridoxase | 2 glutathione + hydrogen peroxide → glutathione disulfide + 2 H2O | cytoplasm | 1.11.1.15, 1.11.1.9 | URE2 or GPX2 or GRX1 or GRX2 or HYR1 or GPX1 | -
Glutathione-specific gamma-glutamylcyclotransferase (Gamma-GCG) (EC 4.3.2.-) | glutathione → L-cysteinylglycine + 5-oxo-L-proline | cytoplasm | 4.3.2.- | GCG1 | -
L-cysteinylglycine dipeptidase | H2O + L-cysteinylglycine ⇌ L-cysteine + L-glycine | cytoplasm | 3.4.13.- | DUG1 | -
Glutathione S-transferase 1 (EC 2.5.1.18) (GST-I) | glutathione + RX ⇌ HX + R-S-glutathione | cytoplasm | 2.5.1.18 | GTO3 or ECM4 | -
S-adenosylmethioninamine:cadaverine 3-aminopropyltransferase | S-adenosylmethioninamine + cadaverine → 5'-S-methyl-5'-thioadenosine + H+ + aminopropylcadaverine | cytoplasm | 2.5.1.16 | SPE3 or SPE4 | -
hydrogen peroxide reductase (thioredoxin) | H+ + hydrogen peroxide + TRX1 → 2 H2O + TRX1 disulphide | cytoplasm | 1.11.1.15 | (TSA2 and TRX2) or (TSA2 and TRX1) | 15210711
thioredoxin reductase (NADPH) | NADPH + TRX1 disulphide → NADP(+) + TRX1 | cytoplasm | 1.8.1.9 | (TRR1 and TRX2) or (TRR1 and TRX1) or TRR1 | -

Genes: URE2, GPX2, GRX1, GRX2, HYR1, GPX1, GRX5, GSH2, TSA2, TRX2, TRX1, AHP1, TRR1, GCG1, GTO3, ECM4, GTT2, DUG1, SPE3, SPE4

Subsystem: Glutathione metabolism